One subsystem of Achromobacter xylosoxidans GCA_001276035.1 (cristalzucsd/Achromobacter_xylosoxidans), a genome-scale metabolic model of Achromobacter xylosoxidans: 18 reactions and 31 genes.
The model file names no subsystems; reactions are grouped by the subsystem or pathway that their identifiers have in BiGG, VMH, KEGG or MetaCyc, so a group may be only a fragment of its pathway.

1. L-threonine dehydrogenase, EC 1.1.1.103
   L-Threonine + NAD+ → H+ + L-2-Amino-3-oxobutanoate + NADH  (cytoplasm)
   Genes: G_KOQ53441__46__1

2. Glycine C-acetyltransferase, EC 2.3.1.29, 2.3.1.37
   Acetyl-CoA + Glycine ⇌ L-2-Amino-3-oxobutanoate + CoA  (cytoplasm)
   Genes: G_KOQ39849__46__1

3. Glycerate kinase, EC 2.7.1.31, 2.7.1.165
   ATP + (R)-Glycerate → D-Glycerate 2-phosphate + H+ + ADP  (cytoplasm)
   Genes: G_KOQ42823__46__1

4. (S)-alpha-hydroxyglutarate dehydrogenase, EC 1.1.1.272, 1.1.1.399
   NAD+ + (S)-2-Hydroxyglutarate ⇌ 2-Oxoglutarate + H+ + NADH  (cytoplasm)
   Genes: G_KOQ50339__46__1

5. (R)-alpha-hydroxyglutarate dehydrogenase
   NAD+ + (R)-2-Hydroxyglutarate ⇌ 2-Oxoglutarate + H+ + NADH  (cytoplasm)
   Genes: G_KOQ50339__46__1

6. Phospho-L-serine phosphatase (periplasmic), EC 3.1.3.3
   H2O + O-Phospho-L-serine → L-Serine + Phosphate  (periplasm)
   Genes: G_KOQ34144__46__1 or G_KOQ49013__46__1 or G_KOQ52527__46__1

7. N-methyltryptophan oxidase, EC 1.5.3.2
   O2 + N-Methyltryptophan + H2O → Formaldehyde + L-Tryptophan + Hydrogen peroxide  (cytoplasm)
   Genes: G_KOQ42105__46__1 or G_KOQ37117__46__1 or G_KOQ49989__46__1 or G_KOQ53394__46__1

8. Phosphoglycerate dehydrogenase, EC 1.1.1.95
   3-Phospho-D-glycerate + NAD+ → H+ + NADH + 3-Phosphohydroxypyruvate  (cytoplasm)
   Genes: G_KOQ37115__46__1 or G_KOQ48238__46__1 or G_KOQ50324__46__1 or G_KOQ50339__46__1 or G_KOQ52561__46__1 or G_KOQ51654__46__1 or G_KOQ42216__46__1 or G_KOQ52641__46__1 or G_KOQ37090__46__1 or G_KOQ47328__46__1

9. Phosphoserine transaminase, EC 2.6.1.52
   L-Glutamate + 3-Phosphohydroxypyruvate → 2-Oxoglutarate + O-Phospho-L-serine  (cytoplasm)
   Genes: G_KOQ42493__46__1

10. Phosphoserine phosphatase (L-serine), EC 3.1.3.3
   O-Phospho-L-serine + H2O → L-Serine + Phosphate  (cytoplasm)
   Genes: G_KOQ34144__46__1 or G_KOQ49013__46__1 or G_KOQ52527__46__1

11. L-serine deaminase, EC 4.3.1.15, 4.3.1.19, 4.3.1.17
   L-Serine → Ammonium + Pyruvate  (cytoplasm)
   Genes: G_KOQ40589__46__1 or G_KOQ43317__46__1

12. Glycine hydroxymethyltransferase, reversible, EC 2.1.2.1
   L-Serine + 5,6,7,8-Tetrahydrofolate ⇌ 5,10-Methylenetetrahydrofolate + H2O + Glycine  (cytoplasm)
   Genes: G_KOQ41206__46__1 or G_KOQ41206__46__1

13. 4-hydroxy-L-threonine aldolase
   4-Hydroxy-L-threonine ⇌ Glycine + Glycolaldehyde  (cytoplasm)
   Genes: G_KOQ43665__46__1

14. L-serine dehydrogenase, EC 1.1.1.276
   L-Serine + NADP+ ⇌ H+ + 2-Aminomalonate semialdehyde + NADPH  (cytoplasm)
   Genes: G_KOQ35936__46__1

15. D-serine dehydrogenase
   NADP+ + D-Serine ⇌ H+ + 2-Aminomalonate semialdehyde + NADPH  (cytoplasm)
   Genes: G_KOQ54320__46__1

16. D-serine deaminase, EC 4.3.1.18
   D-Serine → Ammonium + Pyruvate  (cytoplasm)
   Genes: G_KOQ45653__46__1

17. S-2-hydroxyglutarate oxidase
   O2 + (S)-2-Hydroxyglutarate → 2-Oxoglutarate + Hydrogen peroxide  (cytoplasm)
   Genes: G_KOQ37549__46__1

18. Sarcosine oxidase, EC 1.5.3.1
   O2 + H2O + Sarcosine → Formaldehyde + Glycine + Hydrogen peroxide  (cytoplasm)
   Genes: G_KOQ42104__46__1 or G_KOQ38064__46__1

Genes: G_KOQ40589__46__1, G_KOQ43317__46__1, G_KOQ53441__46__1, G_KOQ41206__46__1, G_KOQ39849__46__1, G_KOQ42823__46__1, G_KOQ42493__46__1, G_KOQ34144__46__1, G_KOQ49013__46__1, G_KOQ52527__46__1, G_KOQ50339__46__1, G_KOQ42105__46__1, G_KOQ37117__46__1, G_KOQ49989__46__1, G_KOQ53394__46__1, G_KOQ37115__46__1, G_KOQ48238__46__1, G_KOQ50324__46__1, G_KOQ52561__46__1, G_KOQ51654__46__1, G_KOQ42216__46__1, G_KOQ52641__46__1, G_KOQ37090__46__1, G_KOQ47328__46__1, G_KOQ45653__46__1, G_KOQ35936__46__1, G_KOQ37549__46__1, G_KOQ43665__46__1, G_KOQ54320__46__1, G_KOQ42104__46__1, G_KOQ38064__46__1

Subsystem: Glycine and Serine Metabolism